One subsystem of GCA_000297775.1 (dienerlab/2026_strain_course), a genome-scale metabolic model of an organism or community that the file does not name: 3 reactions and 3 genes.

1. Acetyl-CoA carbon-dioxide ligase, EC 2.1.3.15
   Acetyl-CoA + carboxybiotin -> Malonyl-CoA + BIOT  (cytosol)
   Genes: JH815513_1_115 and JH815519_1_75

2. biotin-carboxyl-carrier-protein:carbon-dioxide ligase (ADP-forming), EC 6.3.4.14
   ATP + H2CO3 + Holo-[carboxylase] -> Phosphate + H+ + ADP + Carboxybiotin-carboxyl-carrier protein  (cytosol)
   Genes: JH815518_1_85

3. Acetyl-CoA:carbon-dioxide ligase (ADP-forming), EC 2.1.3.15
   Acetyl-CoA + Carboxybiotin-carboxyl-carrier protein -> Malonyl-CoA + Holo-[carboxylase]  (cytosol)
   Genes: JH815513_1_115 and JH815519_1_75

Subsystem: glyoxylate assimilation